One subsystem of 867914.5 (emmamglass/PATHGENN), a genome-scale metabolic model of Staphylococcus aureus LAC: 28 reactions and 34 genes.
The model file names no subsystems; reactions are grouped by the subsystem or pathway that their identifiers have in BiGG, VMH, KEGG or MetaCyc, so a group may be only a fragment of its pathway.
Gene identifiers with a prefix, such as sav:SAV0930, appear to be sequence matches in KEGG and can belong to other species.

1. D-Glycerate Dehydrogenase, EC 1.1.1.26, 1.1.1.29, 1.1.1.81
   Glycerate + NAD ⇌ Hydroxypyruvate + NADH + H+  (cytosol)
   Genes: sav:SAV0930 or sam:MW2224 or bpf:BpOF4_16080

2. Serine--Glyoxylate Aminotransferase, EC 2.6.1.45
   Glyoxalate + L-Serine ⇌ Glycine + Hydroxypyruvate  (cytosol)
   Genes: par:Psyc_1388

3. Glycine-Cleavage Complex (Lipoylprotein), Mitochondrial, EC 1.4.4.2
   Glycine + H+ + Lipoylprotein ⇌ S-Aminomethyldihydrolipoylprotein + CO2  (cytosol)
   Genes: sam:MW1488 or sam:MW1487

4. S-Aminomethyldihydrolipoylprotein:(6S)-Tetrahydrofolate Aminomethyltransferase (Ammonia-Forming), EC 2.1.2.10
   Tetrahydrofolate + S-Aminomethyldihydrolipoylprotein ⇌ NH3 + 5-10-Methylenetetrahydrofolate + Dihydrolipolprotein  (cytosol)
   Genes: sau:SA1367

5. 5,10-Methylenetetrahydrofolate:glycine hydroxymethyltransferase, EC 2.1.2.1
   L-Serine + Tetrahydrofolate ⇌ H2O + Glycine + 5-10-Methylenetetrahydrofolate  (cytosol)
   Genes: sax:USA300HOU_2103

6. Acetyl-Coa:Glycine C-Acetyltransferase, EC 2.3.1.29
   Acetyl-CoA + Glycine ⇌ L-2-Amino-acetoacetate + CoA  (cytosol)
   Genes: sac:SACOL0596

7. L-Threonine:NAD+ oxidoreductase, EC 1.1.1.103
   NAD + L-Threonine ⇌ NADH + H+ + L-2-Amino-acetoacetate  (cytosol)
   Genes: spib:G8759_17270

8. Glycine Transaminase, EC 2.6.1.4, 2.6.1.44
   L-Glutamate + Glyoxalate ⇌ 2-Oxoglutarate + Glycine  (cytosol)
   Genes: par:Psyc_1388

9. Rxn0-5234.M.Chlamyexp.L-Allo-Threonine, EC 4.1.2.48, 4.1.2.49, 4.1.2.5
   L-Allothreonine ⇌ Glycine + Acetaldehyde  (cytosol)
   Genes: sau:SA1154

10. Threonine Aldolase, EC 4.1.2.5
   L-Threonine ⇌ Glycine + Acetaldehyde  (cytosol)
   Genes: sau:SA1154

11. dihydrolipoylprotein:NAD+ oxidoreductase, EC 1.8.1.4
   Dihydrolipolprotein + NAD ⇌ Lipoylprotein + NADH + H+  (cytosol)
   Genes: sam:MW1471 or sax:USA300HOU_1039

12. Serine--Pyruvate Aminotransferase, EC 2.6.1.51
   Pyruvate + L-Serine ⇌ L-Alanine + Hydroxypyruvate  (cytosol)
   Genes: par:Psyc_1388

13. D-Glycerate Dehydrogenase, EC 1.1.1.79, 1.1.1.81
   NADP + Glycerate ⇌ NADPH + H+ + Hydroxypyruvate  (cytosol)
   Genes: bpf:BpOF4_16080

14. L-Serine Ammonia-Lyase, EC 4.2.1.13, 4.3.1.17, 4.3.1.19
   L-Serine → NH3 + Pyruvate  (cytosol)
   Genes: sam:MW1327 or sau:SA2318 or pbf:CFX0092_A0351 or sac:SACOL2050 or sau:SA2319

15. Tryptophan Synthase, EC 4.2.1.20
   L-Serine + Indoleglycerol phosphate ⇌ H2O + L-Tryptophan + Glyceraldehyde3-phosphate  (cytosol)
   Genes: sam:MW1260 or sam:MW1259

16. Creatine amidinohydrolase, EC 3.5.3.3
   Creatine + H2O → Sarcosine + Urea  (cytosol)
   Genes: mamo:A6B35_32655

17. R09800, EC 3.5.4.44
   Ectoine + H2O ⇌ (2S)-2-acetamido-4-aminobutanoate  (cytosol)
   Genes: bfd:NCTC4823_03387 or bco:Bcell_3360

18. Aspartate Kinase, EC 2.7.2.4
   ATP + L-Aspartate ⇌ 4-Phospho-L-aspartate + ADP  (cytosol)
   Genes: sau:SA1163 or sax:USA300HOU_1328

19. Aspartate-Semialdehyde Dehydrogenase, EC 1.2.1.11
   NADPH + H+ + 4-Phospho-L-aspartate ⇌ L-Aspartate4-semialdehyde + NADP + Phosphate  (cytosol)
   Genes: kci:CKCE_0405 or sac:SACOL1429

20. Homoserine Dehydrogenase, EC 1.1.1.3
   NAD + L-Homoserine ⇌ NADH + H+ + L-Aspartate4-semialdehyde  (cytosol)
   Genes: sau:SA1164

21. Homoserine Dehydrogenase, EC 1.1.1.3
   NADP + L-Homoserine ⇌ NADPH + H+ + L-Aspartate4-semialdehyde  (cytosol)
   Genes: sau:SA1164

22. ATP:L-homoserine O-phosphotransferase, EC 2.7.1.39
   L-Homoserine + ATP → ADP + H+ + O-Phospho-L-homoserine  (cytosol)
   Genes: sac:SACOL1364

23. O-Phospho-L-homoserine phospho-lyase (adding water), EC 4.2.3.1, 4.2.99.2
   O-Phospho-L-homoserine + H2O → Phosphate + L-Threonine  (cytosol)
   Genes: cfm:BJL90_20215 or sam:MW1216

24. L-serine dehydratase, EC 4.3.1.19
   L-Threonine → NH3 + 2-Oxobutyrate  (cytosol)
   Genes: sam:MW1327 or pbf:CFX0092_A0351 or sac:SACOL2050

25. Betaine-Aldehyde Dehydrogenase, EC 1.2.1.8
   Betaine aldehyde + H2O + NAD ⇌ BET + NADH + 2 H+  (cytosol)
   Genes: sam:MW2532

26. P-Cumic Alcohol:Nadp+ Oxidoreductase, EC 1.2.1.8
   H2O + NADP + Betaine aldehyde ⇌ NADPH + 2 H+ + BET  (cytosol)
   Genes: sam:MW2532

27. Phosphoglycerate Dehydrogenase, EC 1.1.1.95
   NAD + 3-Phosphoglycerate ⇌ 3-Phosphonooxypyruvate + NADH + H+  (cytosol)
   Genes: sac:SACOL1773

28. Cystathionine gamma-lyase, EC 4.4.1.1
   H2O + Cystathionine → NH3 + L-Cysteine + 2-Oxobutyrate  (cytosol)
   Genes: sac:SACOL0503

Genes: sav:SAV0930, sam:MW2224, bpf:BpOF4_16080, sam:MW1327, pbf:CFX0092_A0351, sac:SACOL2050, sau:SA2318, sau:SA2319, sam:MW1260, sam:MW1259, sam:MW1471, sax:USA300HOU_1039, mamo:A6B35_32655, sam:MW1488, sam:MW1487, sac:SACOL0596, spib:G8759_17270, cfm:BJL90_20215, sam:MW1216, sau:SA1367, bfd:NCTC4823_03387, bco:Bcell_3360, sau:SA1163, sax:USA300HOU_1328, sac:SACOL1364, sam:MW2532, par:Psyc_1388, sax:USA300HOU_2103, sac:SACOL1773, sac:SACOL0503, kci:CKCE_0405, sac:SACOL1429, sau:SA1154, sau:SA1164

Subsystem: Glycine, serine and threonine metabolism